2702.191 (emmamglass/PATHGENN): Pyrimidine metabolism
Organism: Gardnerella vaginalis
38 reactions and 36 genes.
The model file names no subsystems; reactions are grouped by the subsystem or pathway that their identifiers have in BiGG, VMH, KEGG or MetaCyc, so a group may be only a fragment of its pathway.
The model names genes by KEGG entries, such as gvg:HMPREF0421_20757. These are probably homologs, not this organism's own genes.

1. CARBPSYN-RXN, EC 6.3.5.5
   H2CO3 + H2O + 2 ATP + L-Glutamine → Carbamoylphosphate + 2 ADP + Phosphate + L-Glutamate + 2 H+  (cytosol)
   Genes: gvg:HMPREF0421_20757 or gvh:HMPREF9231_0806 or haxi:HAALTHF_04080n

2. ASPCARBTRANS-RXN, EC 2.1.3.2
   L-Aspartate + Carbamoylphosphate → N-Carbamoyl-L-aspartate + Phosphate + H+  (cytosol)
   Genes: gvg:HMPREF0421_20748

3. Dihydroorotase, EC 3.5.2.3
   H+ + N-Carbamoyl-L-aspartate ⇌ H2O + S-Dihydroorotate  (cytosol)
   Genes: gvg:HMPREF0421_20749

4. (S)-Dihydroorotate:Nad+ Oxidoreductase, EC 1.3.1.14, 1.3.3.2
   S-Dihydroorotate + NAD ⇌ NADH + H+ + Orotate  (cytosol)
   Genes: gvg:HMPREF0421_20752

5. OPRT, EC 2.4.2.10
   Orotidylic acid + PPi + H+ ⇌ Orotate + PRPP  (cytosol)
   Genes: bla:BLA_0674 or gvh:HMPREF9231_0811

6. UMP diphosphorylase, EC 2.4.2.9
   Uracil + PRPP → PPi + H+ + UMP  (cytosol)
   Genes: gvg:HMPREF0421_20089

7. Ump Kinase, EC 2.7.4.14, 2.7.4.22, 2.7.4.4
   ATP + H+ + UMP ⇌ ADP + UDP  (cytosol)
   Genes: gvg:HMPREF0421_20809 or ske:Sked_19860

8. Rxnqt-4150, EC 3.1.3.5
   H2O + UMP → Phosphate + Uridine  (cytosol)
   Genes: bih:BIP78_1623

9. Uridine:Phosphate Alpha-D-Ribosyltransferase, EC 2.4.2.2, 2.4.2.3
   Uridine + Phosphate ⇌ Uracil + Ribose 1-phosphate  (cytosol)
   Genes: psyt:DSAG12_03462

10. deoxyuridine:orthophosphate 2-deoxy-D-ribosyltransferase, EC 2.4.2.1, 2.4.2.23, 2.4.2.3
   Deoxyuridine + Phosphate ⇌ Uracil + deoxyribose-1-phosphate  (cytosol)
   Genes: psyt:DSAG12_03462

11. Cytidine Deaminase, EC 3.5.4.5
   Cytidine + H2O + H+ ⇌ NH3 + Uridine  (cytosol)
   Genes: mcu:HMPREF0573_11778

12. (S)-dihydroorotate:quinone oxidoreductase, EC 1.3.5.2
   Chinone + S-Dihydroorotate ⇌ Quinol + Orotate  (cytosol)
   Genes: gvh:HMPREF9231_1161

13. ODCase, EC 4.1.1.23
   H+ + Orotidylic acid → CO2 + UMP  (cytosol)
   Genes: gvh:HMPREF9231_0805 or gvg:HMPREF0421_20750

14. P1,P4-Bis(5'-Uridyl)-Tetraphosphate Uridylohydrolase, EC 3.6.1.17
   UppppU + H2O → UTP + H+ + UMP  (cytosol)
   Genes: pas:Pars_2202

15. CTP synthase, EC 6.3.4.2
   UTP + H2O + ATP + L-Glutamine → CTP + ADP + Phosphate + L-Glutamate + 2 H+  (cytosol)
   Genes: gvg:HMPREF0421_21084

16. CTP aminohydrolase, EC 3.5.4.13
   H2O + CTP + H+ ⇌ NH3 + UTP  (cytosol)
   Genes: gvg:HMPREF0421_20194

17. Utp:Ammonia Ligase (Adp-Forming), EC 6.3.4.2
   ATP + NH3 + UTP → ADP + Phosphate + CTP + 2 H+  (cytosol)
   Genes: gvg:HMPREF0421_21084

18. Cytidine-5'-Monophosphate Phosphoribohydrolase, EC 3.2.2.10
   H2O + CMP ⇌ Cytosine + alpha-D-Ribose 5-phosphate  (cytosol)
   Genes: prag:EKN56_03970

19. 5'-Nucleotidase (Dcmp), EC 3.1.3.-, 3.1.3.5
   dCMP + H2O → Phosphate + Deoxycytidine  (cytosol)
   Genes: bih:BIP78_1623

20. Deoxycytidine aminohydrolase, EC 3.5.4.14, 3.5.4.5
   Deoxycytidine + H2O + H+ ⇌ NH3 + Deoxyuridine  (cytosol)
   Genes: mcu:HMPREF0573_11778

21. ATP:deoxyuridine 5'-phosphotransferase, EC 2.7.1.21
   ATP + Deoxyuridine → ADP + H+ + dUMP  (cytosol)

22. 5,10-Methylenetetrahydrofolate:dUMP C-methyltransferase, EC 2.1.1.45
   5-10-Methylenetetrahydrofolate + dUMP → dTMP + Dihydrofolate  (cytosol)
   Genes: gvg:HMPREF0421_20547

23. Thymidylate Kinase, EC 2.7.4.12, 2.7.4.13, 2.7.4.9
   ATP + H+ + dTMP ⇌ dTDP + ADP  (cytosol)
   Genes: gvh:HMPREF9231_1283

24. Atp:Dtdp Phosphotransferase, EC 2.7.4.6
   ATP + dTDP → TTP + ADP  (cytosol)

25. 5'-nucleotidase (dTMP), EC 3.1.3.35, 3.1.3.5
   H2O + dTMP → Thymidine + Phosphate  (cytosol)
   Genes: bih:BIP78_1623

26. ATP:dUMP phosphotransferase, EC 2.7.4.4, 2.7.4.9
   ATP + H+ + dUMP ⇌ ADP + dUDP  (cytosol)
   Genes: gvh:HMPREF9231_1283

27. 2'-Deoxyuridine 5'-diphosphate:oxidized-thioredoxin, EC 1.17.4.1
   UDP + trdrd ⇌ dUDP + trdox + H2O  (cytosol)
   Genes: mev:Metev_0772 or jpo:G7058_09485 or gvg:HMPREF0421_21333 or gvh:HMPREF9231_0189

28. 2'-Deoxycytidine diphosphate:oxidized-thioredoxin 2'-oxidoreductase, EC 1.17.4.1
   CDP + trdrd ⇌ dCDP + H2O + trdox  (cytosol)
   Genes: mev:Metev_0772 or jpo:G7058_09485 or gvg:HMPREF0421_21333 or gvh:HMPREF9231_0189

29. Cytidylate Kinase, EC 2.7.4.14, 2.7.4.25
   ATP + H+ + dCMP ⇌ ADP + dCDP  (cytosol)
   Genes: ske:Sked_19860

30. Atp:Dcdp Phosphotransferase, EC 2.7.4.6
   ATP + dCDP → ADP + dCTP  (cytosol)

31. Dctp Deaminase, EC 3.5.4.13
   dCTP + H2O + H+ ⇌ NH3 + dUTP  (cytosol)
   Genes: gvg:HMPREF0421_20194

32. Dutp Pyrophosphatase, EC 3.6.1.19, 3.6.1.23
   dUTP + H2O → dUMP + PPi + 2 H+  (cytosol)
   Genes: cst:CLOST_0588 or gvg:HMPREF0421_20624 or hadh:FRZ61_49710 or gvh:HMPREF9231_1158

33. 5'-Nucleotidase (Dump), EC 3.1.3.5
   H2O + dUMP → Phosphate + Deoxyuridine  (cytosol)
   Genes: bih:BIP78_1623

34. Thioredoxin Reductase (Nadph), EC 1.6.4.5, 1.8.1.9
   NADPH + H+ + trdox ⇌ NADP + trdrd  (cytosol)
   Genes: gvg:HMPREF0421_20118 or tvo:TVG1183005 or tsm:ASU32_13775 or cmr:Cycma_1744

35. Cytidine-5'-Monophosphate Phosphohydrolase, EC 3.1.3.5, 3.1.3.91
   H2O + CMP → Phosphate + Cytidine  (cytosol)
   Genes: bih:BIP78_1623

36. Cytidylate Kinase, EC 2.7.4.14, 2.7.4.25
   ATP + CMP + H+ ⇌ ADP + CDP  (cytosol)
   Genes: ske:Sked_19860

37. Atp:Cdp Phosphotransferase, EC 2.7.4.6
   ATP + CDP → ADP + CTP  (cytosol)

38. ATP:pseudouridine 5'-phosphotransferase, EC 2.7.1.83
   Pseudouridine + ATP ⇌ Pseudouridine 5'-phosphate + ADP + H+  (cytosol)
   Genes: gvg:HMPREF0421_21148

Genes: mev:Metev_0772, jpo:G7058_09485, gvg:HMPREF0421_21333, gvh:HMPREF9231_0189, gvg:HMPREF0421_20757, gvh:HMPREF9231_0806, haxi:HAALTHF_04080n, bla:BLA_0674, gvh:HMPREF9231_0811, gvg:HMPREF0421_20118, tvo:TVG1183005, tsm:ASU32_13775, cmr:Cycma_1744, cst:CLOST_0588, gvg:HMPREF0421_20624, hadh:FRZ61_49710, gvh:HMPREF9231_1158, gvg:HMPREF0421_20752, gvg:HMPREF0421_20748, gvh:HMPREF9231_1161, gvh:HMPREF9231_0805, gvg:HMPREF0421_20750, psyt:DSAG12_03462, gvg:HMPREF0421_21084, gvg:HMPREF0421_20809, ske:Sked_19860, gvg:HMPREF0421_20547, pas:Pars_2202, gvg:HMPREF0421_20749, prag:EKN56_03970, gvh:HMPREF9231_1283, mcu:HMPREF0573_11778, bih:BIP78_1623, gvg:HMPREF0421_20194, gvg:HMPREF0421_20089, gvg:HMPREF0421_21148